Aromatic Compounds Degradation, B Ketoadipate pathway in an organism or community that the file does not name
Subsystem of SRR9275121.asm1 (Gibbons-Lab/2021_microbiome_course_data), a genome-scale metabolic model of an organism or community that the file does not name. It holds 4 reactions and 1 gene.
The model file names no subsystems; reactions are grouped by the subsystem or pathway that their identifiers have in BiGG, VMH, KEGG or MetaCyc, so a group may be only a fragment of its pathway.

1. 3-oxoadipate enol-lactone hydrolase, EC 3.1.1.24
   5-Oxo-4,5-dihydrofuran-2-acetate + H2O → 3-Oxoadipate + H+  (cytosol)

2. 3-oxoadipate CoA-transferase, EC 2.8.3.6
   3-Oxoadipate + Succinyl-CoA → 3-Oxoadipyl-CoA + Succinate  (cytosol)

3. Protocatechuate 3 4 dioxygenase, EC 1.13.11.3
   3,4-Dihydroxybenzoate + O2 → Cis,cis-Butadiene-1,2,4-tricarboxylate + 2 H+  (cytosol)

4. 3 carboxy cis cis muconate cycloisomerase, EC 5.5.1.2
   Cis,cis-Butadiene-1,2,4-tricarboxylate + H+ → 4-Carboxymuconolactone  (cytosol)
   Genes: k141_33_121